One subsystem of comModel (ruirnunes/MicrobialCommunity), a genome-scale metabolic model of an organism or community that the file does not name: 282 reactions and 55 genes (part 2 of 3).
The model file names no subsystems; reactions are grouped by the subsystem or pathway that their identifiers have in BiGG, VMH, KEGG or MetaCyc, so a group may be only a fragment of its pathway.

90. 1.0 Hexadecanoic acid (perip) => 1.0 Hexadecanoic acid (ext)
   C00249_Hexadecanoic acid [periplasmic] => C00249_Hexadecanoic acid [extracellular environment]
   Genes: Atc_2847_acaldus

91. 1.0 H2O (cytop) + 1.0 Hexadecanoic acid (extr) + 1.0 ATP (cytop) => 1.0 Hexadecanoic acid (cytop) + 1.0 ADP (cytop) + 1.0 Orthophosphate (cytop)
   C00249_Hexadecanoic acid [extracellular environment] + C00002_ATP [cytoplasmic] + C00001 [cytoplasmic] => C00008_ADP [cytoplasmic] + C00249_Hexadecanoic acid [cytoplasmic] + C00009_Orthophosphate [cytoplasmic]
   Genes: Afer_2029_aferrooxidans

92. 1.0 H2O (cytop) + 1.0 Hexadecanoic acid (cytop) + 1.0 ATP (cytop) => 1.0 Hexadecanoic acid (extr) + 1.0 ADP (cytop) + 1.0 Orthophosphate (cytop)
   C00249_Hexadecanoic acid [cytoplasmic] + C00002_ATP [cytoplasmic] + C00001 [cytoplasmic] => C00008_ADP [cytoplasmic] + C00249_Hexadecanoic acid [extracellular environment] + C00009_Orthophosphate [cytoplasmic]
   Genes: Afer_2029_aferrooxidans

93. 1.0 Hexadecanoic acid (extr) + 1.0 CoA (cytop) + 1.0 ATP (cytop) => 1.0 Diphosphate (cytop) + 1.0 Palmitoyl-CoA (cytop) + 1.0 AMP (cytop)
   C00010_CoA [cytoplasmic] + C00249_Hexadecanoic acid [extracellular environment] + C00002_ATP [cytoplasmic] => C00013_Diphosphate [cytoplasmic] + C00154_Palmitoyl-CoA [cytoplasmic] + C00020_AMP [cytoplasmic]
   Genes: Afer_1367_aferrooxidans or Afer_1027_aferrooxidans or Afer_1151_aferrooxidans

94. 1.0 5,6,7,8-Tetrahydromethanopterin (perip) + 1.0 H+ (perip) => 1.0 H+ (cytop) + 1.0 5,6,7,8-Tetrahydromethanopterin (cytop)
   C00080_H+ [periplasmic] + C01217_5,6,7,8-Tetrahydromethanopterin [periplasmic] => C00080_H+ [cytoplasmic] + C01217_5,6,7,8-Tetrahydromethanopterin [cytoplasmic]
   Genes: Atc_m004_acaldus

95. 1.0 H+ (perip) + 1.0 Tetradecanoic acid (cytop) => 1.0 H+ (cytop) + 1.0 Tetradecanoic acid (perip)
   C06424_Tetradecanoic acid [cytoplasmic] + C00080_H+ [periplasmic] => C06424_Tetradecanoic acid [periplasmic] + C00080_H+ [cytoplasmic]
   Genes: Atc_2847_acaldus

96. 1.0 Tetradecanoic acid (perip) =>  1.0 Tetradecanoic acid (ext)
   C06424_Tetradecanoic acid [periplasmic] => C06424_Tetradecanoic acid [extracellular environment]
   Genes: Atc_2847_acaldus

97. 1.0 Adenine (perip) + 1.0 H+ (perip) => 1.0 Adenine (cytop) + 1.0 H+ (cytop)
   C00147_Adenine [periplasmic] + C00080_H+ [periplasmic] => C00147_Adenine [cytoplasmic] + C00080_H+ [cytoplasmic]
   Genes: Atc_m004_acaldus

98. 1.0 Hypoxanthine (perip) + 1.0 H+ (perip) => 1.0 Hypoxanthine (cytop) + 1.0 H+ (cytop)
   C00262_Hypoxanthine [periplasmic] + C00080_H+ [periplasmic] => C00262_Hypoxanthine [cytoplasmic] + C00080_H+ [cytoplasmic]
   Genes: Atc_m004_acaldus

99. 1.0 Nicotinate (perip) + 1.0 H+ (perip) => 1.0 Nicotinate (cytop) + 1.0 H+ (cytop)
   C00253_Nicotinate [periplasmic] + C00080_H+ [periplasmic] => C00080_H+ [cytoplasmic] + C00253_Nicotinate [cytoplasmic]
   Genes: Atc_m004_acaldus

100. 1.0 Folate (perip) + 1.0 H+ (perip) => 1.0 Folate (cytop) + 1.0 H+ (cytop)
   C00504_Folate [periplasmic] + C00080_H+ [periplasmic] => C00504_Folate [cytoplasmic] + C00080_H+ [cytoplasmic]
   Genes: Atc_m004_acaldus

101. 1.0 Riboflavin (perip) + 1.0 H+ (perip) => 1.0 Riboflavin (cytop) + 1.0 H+ (cytop)
   C00080_H+ [periplasmic] + C00255_Riboflavin [periplasmic] => C00080_H+ [cytoplasmic] + C00255_Riboflavin [cytoplasmic]
   Genes: Atc_m004_acaldus

102. 1.0 5,10-Methylenetetrahydromethanopterin (perip) + 1.0 H+ (perip) => 1.0 5,10-Methylenetetrahydromethanopterin (cytop) + 1.0 H+ (cytop)
   C04377_5,10-Methylenetetrahydromethanopterin [periplasmic] + C00080_H+ [periplasmic] => C04377_5,10-Methylenetetrahydromethanopterin [cytoplasmic] + C00080_H+ [cytoplasmic]
   Genes: Atc_m004_acaldus

103. 1.0 Pyridoxine phosphate (perip) + 1.0 H+ (perip) => 1.0 H+ (cytop) + 1.0 Pyridoxine phosphate (cytop)
   C00627_Pyridoxine phosphate [periplasmic] + C00080_H+ [periplasmic] => C00627_Pyridoxine phosphate [cytoplasmic] + C00080_H+ [cytoplasmic]
   Genes: Atc_m004_acaldus

104. 1.0 5,10-Methylenetetrahydrofolate (perip) + 1.0 H+ (perip) => 1.0 5,10-Methylenetetrahydrofolate (cytop) + 1.0 H+ (cytop)
   C00080_H+ [periplasmic] + C00143_5,10-Methylenetetrahydrofolate [periplasmic] => C00143_5,10-Methylenetetrahydrofolate [cytoplasmic] + C00080_H+ [cytoplasmic]
   Genes: Atc_m004_acaldus

105. 1.0 Folinic acid (perip) + 1.0 H+ (perip) => 1.0 Folinic acid (cytop) + 1.0 H+ (cytop)
   C00080_H+ [periplasmic] + C03479_Folinic acid [periplasmic] => C03479_Folinic acid [cytoplasmic] + C00080_H+ [cytoplasmic]
   Genes: Atc_m004_acaldus

106. H+ (EXTR) <=> H+ (PERIP)
   C00080_H+ [extracellular environment] <=> C00080_H+ [periplasmic]

107. 1.0 10-Formyltetrahydrofolate (perip) + 1.0 H+ (perip) => 1.0 H+ (cytop) + 1.0 10-Formyltetrahydrofolate (cytop)
   C00234_10-Formyltetrahydrofolate [periplasmic] + C00080_H+ [periplasmic] => C00234_10-Formyltetrahydrofolate [cytoplasmic] + C00080_H+ [cytoplasmic]
   Genes: Atc_m004_acaldus

108. 1.0 Dodecanoic acid (cytop) + 1.0 H+ (perip) => 1.0 H+ (cytop) + 1.0 Dodecanoic acid (perip)
   C02679_Dodecanoic acid [cytoplasmic] + C00080_H+ [periplasmic] => C02679_Dodecanoic acid [periplasmic] + C00080_H+ [cytoplasmic]
   Genes: Atc_2847_acaldus

109. 1.0 Dodecanoic acid (perip) =>  1.0 Dodecanoic acid (ext)
   C02679_Dodecanoic acid [periplasmic] => C02679_Dodecanoic acid [extracellular environment]
   Genes: Atc_2847_acaldus

110. 1.0 Propionyladenylate (cytop) + 1.0 H+ (perip) => 1.0 Propionyladenylate (perip) + 1.0 H+ (cytop)
   C05983_Propionyladenylate [cytoplasmic] + C00080_H+ [periplasmic] => C05983_Propionyladenylate [periplasmic] + C00080_H+ [cytoplasmic]
   Genes: Atc_2847_acaldus

111. 1.0 Propionyladenylate (perip) => 1.0 Propionyladenylate (ext)
   C05983_Propionyladenylate [periplasmic] => C05983_Propionyladenylate [extracellular environment]
   Genes: Atc_2847_acaldus

112. 1.0 H2O (cytop) + 1.0 Propionyladenylate (extr) + 1.0 ATP (cytop) => 1.0 Propionyladenylate (cytop) + 1.0 ADP (cytop) + 1.0 Orthophosphate (cytop)
   C05983_Propionyladenylate [extracellular environment] + C00002_ATP [cytoplasmic] + C00001 [cytoplasmic] => C00008_ADP [cytoplasmic] + C05983_Propionyladenylate [cytoplasmic] + C00009_Orthophosphate [cytoplasmic]
   Genes: Afer_2029_aferrooxidans

113. 1.0 H2O (cytop) + 1.0 Propionyladenylate (cytop) + 1.0 ATP (cytop) => 1.0 Propionyladenylate (extr) + 1.0 ADP (cytop) + 1.0 Orthophosphate (cytop)
   C05983_Propionyladenylate [cytoplasmic] + C00002_ATP [cytoplasmic] + C00001 [cytoplasmic] => C05983_Propionyladenylate [extracellular environment] + C00008_ADP [cytoplasmic] + C00009_Orthophosphate [cytoplasmic]
   Genes: Afer_2029_aferrooxidans

114. 1.0 L-Glutamate (perip) + 1.0 H+ (perip) => 1.0 L-Glutamate (cytop) + 1.0 H+ (cytop)
   C00080_H+ [periplasmic] + C00025_L-Glutamate [periplasmic] => C00025_L-Glutamate [cytoplasmic] + C00080_H+ [cytoplasmic]
   Genes: Atc_0662_acaldus or Atc_0719_acaldus or Atc_1716_acaldus

115. 1.0 5-Methyltetrahydrofolate (perip) + 1.0 H+ (perip) => 1.0 H+ (cytop) + 1.0 5-Methyltetrahydrofolate (cytop)
   C00080_H+ [periplasmic] + C00440_5-Methyltetrahydrofolate [periplasmic] => C00440_5-Methyltetrahydrofolate [cytoplasmic] + C00080_H+ [cytoplasmic]
   Genes: Atc_m004_acaldus

116. 1.0 Nitrite (ext) <=> 1.0 Nitrite (perip)
   C00088_Nitrite [extracellular environment] <=> C00088_Nitrite [periplasmic]
   Genes: Atc_0831_acaldus or Atc_2505_acaldus

117. 1.0 Nitrite (cytop) <=> 1.0 Nitrite (perip)
   C00088_Nitrite [cytoplasmic] <=> C00088_Nitrite [periplasmic]
   Genes: Atc_0831_acaldus or Atc_2505_acaldus

118. 1.0 Nitrate (cytop) <=> 1.0 Nitrate (perip)
   C00244_Nitrate [cytoplasmic] <=> C00244_Nitrate [periplasmic]
   Genes: Atc_0831_acaldus or Atc_2505_acaldus

119. Nitrate (EXTR) <=> Nitrate (PERIP)
   C00244_Nitrate [extracellular environment] <=> C00244_Nitrate [periplasmic]
   Genes: Atc_0831_acaldus or Atc_2505_acaldus

120. 1.0 H2O (cytop) + 1.0 Cys-Gly (cytop) + 1.0 ATP (cytop) => 1.0 Cys-Gly (perip) + 1.0 ADP (cytop) + 1.0 Orthophosphate (cytop)
   C01419_Cys-Gly [cytoplasmic] + C00002_ATP [cytoplasmic] + C00001 [cytoplasmic] => C01419_Cys-Gly [periplasmic] + C00008_ADP [cytoplasmic] + C00009_Orthophosphate [cytoplasmic]
   Genes: Atc_0869_acaldus

121. 1.0 Cys-Gly (perip)  => 1.0 Cys-Gly (ext)
   C01419_Cys-Gly [periplasmic] => C01419_Cys-Gly [extracellular environment]
   Genes: Atc_0869_acaldus

122. 1.0 Cys-Gly (ext) => 1.0 Cys-Gly (perip)
   C01419_Cys-Gly [extracellular environment] => C01419_Cys-Gly [periplasmic]
   Genes: Atc_0869_acaldus

123. 1.0 H2O (cytop) + 1.0 Cys-Gly (perip) + 1.0 ATP (cytop) => 1.0 Cys-Gly (cytop) + 1.0 ADP (cytop) + 1.0 Orthophosphate (cytop)
   C01419_Cys-Gly [periplasmic] + C00002_ATP [cytoplasmic] + C00001 [cytoplasmic] => C00008_ADP [cytoplasmic] + C01419_Cys-Gly [cytoplasmic] + C00009_Orthophosphate [cytoplasmic]
   Genes: Atc_0869_acaldus

124. 1.0 H2O (cytop) + 1.0 ATP (cytop) + 1.0 Cys-Gly (extr) => 1.0 Cys-Gly (cytop) + 1.0 ADP (cytop) + 1.0 Orthophosphate (cytop)
   C01419_Cys-Gly [extracellular environment] + C00002_ATP [cytoplasmic] + C00001 [cytoplasmic] => C00008_ADP [cytoplasmic] + C01419_Cys-Gly [cytoplasmic] + C00009_Orthophosphate [cytoplasmic]
   Genes: Afer_2029_aferrooxidans

125. 1.0 H2O (cytop) + 1.0 Cys-Gly (cytop) + 1.0 ATP (cytop) => 1.0 Cys-Gly (extr) + 1.0 ADP (cytop) + 1.0 Orthophosphate (cytop)
   C01419_Cys-Gly [cytoplasmic] + C00002_ATP [cytoplasmic] + C00001 [cytoplasmic] => C00008_ADP [cytoplasmic] + C01419_Cys-Gly [extracellular environment] + C00009_Orthophosphate [cytoplasmic]
   Genes: Afer_2029_aferrooxidans

126. 1.0 H2O (cytop) + 1.0 L-Cysteine (cytop) + 1.0 ATP (cytop) => 1.0 L-Cysteine (perip) + 1.0 ADP (cytop) + 1.0 Orthophosphate (cytop)
   C00097_L-Cysteine [cytoplasmic] + C00002_ATP [cytoplasmic] + C00001 [cytoplasmic] => C00008_ADP [cytoplasmic] + C00097_L-Cysteine [periplasmic] + C00009_Orthophosphate [cytoplasmic]
   Genes: Atc_2310_acaldus and Atc_2309_acaldus

127. 1.0 L-Cysteine (perip) => 1.0 L-Cysteine (ext)
   C00097_L-Cysteine [periplasmic] => C00097_L-Cysteine [extracellular environment]
   Genes: Atc_2310_acaldus and Atc_2309_acaldus

128. 1.0 H2O (cytop) + 1.0 KDO2-lipid A (cytop) + 1.0 ATP (cytop) => 1.0 KDO2-lipid A (perip) + 1.0 ADP (cytop) + 1.0 Orthophosphate (cytop)
   C00002_ATP [cytoplasmic] + C00001 [cytoplasmic] + C06026_KDO2-lipid A [cytoplasmic] => C00008_ADP [cytoplasmic] + C00009_Orthophosphate [cytoplasmic] + C06026_KDO2-lipid A [periplasmic]
   Genes: Atc_0918_acaldus

129. KDO2-Lipid A (perip) => KDO2-Lipid A (ext)
   C06026_KDO2-lipid A [periplasmic] => C06026_KDO2-lipid A [extracellular environment]

130. 1.0 H2O (cytop) + 1.0 Glutathione (cytop) + 1.0 ATP (cytop) => 1.0 ADP (cytop) + 1.0 Orthophosphate (cytop) + 1.0 Glutathione (perip)
   C00002_ATP [cytoplasmic] + C00001 [cytoplasmic] + C00051_Glutathione [cytoplasmic] => C00051_Glutathione [periplasmic] + C00008_ADP [cytoplasmic] + C00009_Orthophosphate [cytoplasmic]
   Genes: Atc_2310_acaldus and Atc_2309_acaldus

131. 1.0 Glutathione (perip) => 1.0 Glutathione (ext)
   C00051_Glutathione [periplasmic] => C00051_Glutathione [extracellular environment]
   Genes: Atc_2310_acaldus and Atc_2309_acaldus

132. 1.0 Tetrathionate (cytop) <=> 1.0 Tetrathionate (perip)
   C02084_Tetrathionate [cytoplasmic] <=> C02084_Tetrathionate [periplasmic]
   Genes: Atc_0831_acaldus or Atc_2505_acaldus

133. 1.0 Tetrathionate (ext) <=> 1.0 Tetrathionate (perip)
   C02084_Tetrathionate [extracellular environment] <=> C02084_Tetrathionate [periplasmic]
   Genes: Atc_0831_acaldus or Atc_2505_acaldus

134. 1.0 Triphosphate (cytop) <=> 1.0 Triphosphate (perip)
   C00536_Triphosphate [cytoplasmic] <=> C00536_Triphosphate [periplasmic]
   Genes: Atc_0831_acaldus or Atc_2505_acaldus

135. 1.0 Triphosphate (ext) <=> 1.0 Triphosphate (perip)
   C00536_Triphosphate [extracellular environment] <=> C00536_Triphosphate [periplasmic]
   Genes: Atc_0831_acaldus or Atc_2505_acaldus

136. 1.0 HCO3- (cytop) <=> 1.0 HCO3- (perip)
   C00288_HCO3- [cytoplasmic] <=> C00288_HCO3- [periplasmic]
   Genes: Atc_0831_acaldus or Atc_2505_acaldus

137. 1.0 HCO3- (ext) <=> 1.0 HCO3- (perip)
   C00288_HCO3- [extracellular environment] <=> C00288_HCO3- [periplasmic]
   Genes: Atc_0831_acaldus or Atc_2505_acaldus

138. 1.0 Thiosulfate (ext) <=> 1.0 Thiosulfate (perip)
   C00320_Thiosulfate [extracellular environment] <=> C00320_Thiosulfate [periplasmic]
   Genes: Atc_0831_acaldus or Atc_2505_acaldus

139. 1.0 Thiosulfate (cytop) <=> 1.0 Thiosulfate (perip)
   C00320_Thiosulfate [cytoplasmic] <=> C00320_Thiosulfate [periplasmic]
   Genes: Atc_0831_acaldus or Atc_2505_acaldus

140. 1.0 Hydrogen sulfide (cytop) <=> 1.0 Hydrogen sulfide (perip)
   C00283_Hydrogen sulfide [cytoplasmic] <=> C00283_Hydrogen sulfide [periplasmic]
   Genes: Atc_0831_acaldus or Atc_2505_acaldus

141. 1.0 Hydrogen sulfide (ext) <=> 1.0 Hydrogen sulfide (perip)
   C00283_Hydrogen sulfide [extracellular environment] <=> C00283_Hydrogen sulfide [periplasmic]
   Genes: Atc_0831_acaldus or Atc_2505_acaldus

142. 1.0 Superoxide (ext) <=> 1.0 Superoxide (perip)
   C00704_Superoxide [extracellular environment] <=> C00704_Superoxide [periplasmic]
   Genes: Atc_0831_acaldus or Atc_2505_acaldus

143. 1.0 Superoxide (cytop) <=> 1.0 Superoxide (perip)
   C00704_Superoxide [cytoplasmic] <=> C00704_Superoxide [periplasmic]
   Genes: Atc_0831_acaldus or Atc_2505_acaldus

144. 1.0 Nicotinate (ext) => 1.0 Nicotinate (perip)
   C00253_Nicotinate [extracellular environment] => C00253_Nicotinate [periplasmic]
   Genes: Atc_m004_acaldus

145. 1.0 Dihydrofolate (ext)  => 1.0 Dihydrofolate (perip)
   C00415_Dihydrofolate [extracellular environment] => C00415_Dihydrofolate [periplasmic]
   Genes: Atc_m004_acaldus

146. 1.0 Undecaprenyl-diphospho-N-acetylmuramoyl-(N-acetylglucosamine)-L-alanyl-D-glutamyl-meso-2,6-diaminopimeloyl-D-alanyl-D-alanine (cytop) => 1.0 Undecaprenyl-diphospho-N-acetylmuramoyl-(N-acetylglucosamine)-L-alanyl-D-glutamyl-meso-2,6-diaminopimeloyl-D-alanyl-D-alanine (perip)
   C05898_Undecaprenyl-diphospho-N-acetylmuramoyl-(N-acetylglucosamine)-L-alanyl-D-glutamyl-meso-2,6-diaminopimeloyl-D-alanyl-D-alanine [cytoplasmic] => C05898_Undecaprenyl-diphospho-N-acetylmuramoyl-(N-acetylglucosamine)-L-alanyl-D-glutamyl-meso-2,6-diaminopimeloyl-D-alanyl-D-alanine [periplasmic]
   Genes: Atc_2659_acaldus

147. 1.0 Undecaprenyl-diphospho-N-acetylmuramoyl-(N-acetylglucosamine)-L-alanyl-D-glutamyl-meso-2,6-diaminopimeloyl-D-alanyl-D-alanine (perip) => 1.0 Undecaprenyl-diphospho-N-acetylmuramoyl-(N-acetylglucosamine)-L-alanyl-D-glutamyl-meso-2,6-diaminopimeloyl-D-alanyl-D-alanine (ext)
   C05898_Undecaprenyl-diphospho-N-acetylmuramoyl-(N-acetylglucosamine)-L-alanyl-D-glutamyl-meso-2,6-diaminopimeloyl-D-alanyl-D-alanine [periplasmic] => C05898_Undecaprenyl-diphospho-N-acetylmuramoyl-(N-acetylglucosamine)-L-alanyl-D-glutamyl-meso-2,6-diaminopimeloyl-D-alanyl-D-alanine [extracellular environment]
   Genes: Atc_2659_acaldus

148. Pyridoxine phosphate (extr) => Pyridoxine phosphate (perip)
   C00627_Pyridoxine phosphate [extracellular environment] => C00627_Pyridoxine phosphate [periplasmic]
   Genes: Atc_m004_acaldus

149. 1.0 5-Methyltetrahydrofolate (ext) => 1.0 5-Methyltetrahydrofolate (perip)
   C00440_5-Methyltetrahydrofolate [extracellular environment] => C00440_5-Methyltetrahydrofolate [periplasmic]
   Genes: Atc_m004_acaldus

150. 1.0 Fe2+ (cytop) <=> 1.0 Fe2+ (perip)
   C14818_Fe2+ [cytoplasmic] <=> C14818_Fe2+ [periplasmic]
   Genes: Atc_0831_acaldus or Atc_0248_acaldus or Atc_2505_acaldus

151. 1.0 Fe2+ (ext) <=> 1.0 Fe2+ (perip)
   C14818_Fe2+ [extracellular environment] <=> C14818_Fe2+ [periplasmic]
   Genes: Atc_0831_acaldus or Atc_0248_acaldus or Atc_2505_acaldus

152. 5'-Deoxyadenosine (CYTOP) <=> 5'-Deoxyadenosine (PERIP)
   C05198_5'-Deoxyadenosine [cytoplasmic] <=> C05198_5'-Deoxyadenosine [periplasmic]

153. 5'-Deoxyadenosine (EXTR) <=> 5'-Deoxyadenosine (PERIP)
   C05198_5'-Deoxyadenosine [extracellular environment] <=> C05198_5'-Deoxyadenosine [periplasmic]

154. 1.0 ADP (ext) => 1.0 ADP (perip)
   C00008_ADP [extracellular environment] => C00008_ADP [periplasmic]
   Genes: Atc_2631_acaldus

155. 1.0 ADP (perip) => 1.0 ADP (cytop)
   C00008_ADP [periplasmic] => C00008_ADP [cytoplasmic]
   Genes: Atc_2631_acaldus

156. CO2 (ext) <=> CO2 (perip)
   C00011 [extracellular environment] <=> C00011 [periplasmic]

157. CO2 (cytop) <=> CO2 (perip)
   C00011 [cytoplasmic] <=> C00011 [periplasmic]

158. 1.0 Folinic acid (ext) => 1.0 Folinic acid (perip)
   C03479_Folinic acid [extracellular environment] => C03479_Folinic acid [periplasmic]
   Genes: Atc_m004_acaldus

159. CO (PERIP) <=> CO (EXTR)
   C00237 [periplasmic] <=> C00237 [extracellular environment]

160. Trans_C00237__cytop_aferrooxidans
   C00237 [extracellular environment] <=> C00237 [cytoplasmic]

161. H+ (EXTR) => H+ (CYTOP)
   C00080_H+ [extracellular environment] => C00080_H+ [cytoplasmic]

162. e-Biomass (CYTOP) => e-Biomass (PERIP)
   e-Biomass_e-Biomass [cytoplasmic] => e-Biomass_e-Biomass [periplasmic]

163. e-Biomass (PERIP) => e-Biomass (EXTR)
   e-Biomass_e-Biomass [periplasmic] => e-Biomass_e-Biomass [extracellular environment]

164. Trans_Biomass__cytop_aferrooxidans
   e-Biomass_e-Biomass [cytoplasmic] <=> e-Biomass_e-Biomass [extracellular environment]

165. Oxygen (CYTOP) <=> Oxygen (PERIP)
   C00007_Oxygen [cytoplasmic] <=> C00007_Oxygen [periplasmic]

166. Oxygen (PERIP) <=> Oxygen (EXTR)
   C00007_Oxygen [periplasmic] <=> C00007_Oxygen [extracellular environment]

167. Trans_Oxigen_C00007__cytop_aferrooxidans
   C00007_Oxygen [extracellular environment] <=> C00007_Oxygen [cytoplasmic]

168. Oxygen (cytop) + 8 H+ (cytop) + 4 Ferrocytochrome c (cytop) => 2 H2O (cytop) + 4 H+ (pmf_) + 4 Ferricytochrome c (cytop)
   C00007_Oxygen [cytoplasmic] + 4 C00126_Ferrocytochrome c [cytoplasmic] + 8 C00080_H+ [cytoplasmic] => 4 C00125_Ferricytochrome c [cytoplasmic] + 4 C00080_H+ [PMF] + 2 C00001 [cytoplasmic]
   Genes: Afer_1707_aferrooxidans or Afer_1828_aferrooxidans or Afer_1824_aferrooxidans or Afer_1823_aferrooxidans

169. 1.0 H2O (cytop) + 1.0 ATP (cytop) + 1.0 Acetyl adenylate (extr) => 1.0 Acetyl adenylate (cytop) + 1.0 ADP (cytop) + 1.0 Orthophosphate (cytop)
   C05993_Acetyl adenylate [extracellular environment] + C00002_ATP [cytoplasmic] + C00001 [cytoplasmic] => C00008_ADP [cytoplasmic] + C05993_Acetyl adenylate [cytoplasmic] + C00009_Orthophosphate [cytoplasmic]
   Genes: Afer_2029_aferrooxidans

170. 1.0 H2O (cytop) + 1.0 ATP (cytop) + 1.0 Acetyl adenylate (cytop) => 1.0 ADP (cytop) + 1.0 Acetyl adenylate (extr) + 1.0 Orthophosphate (cytop)
   C05993_Acetyl adenylate [cytoplasmic] + C00002_ATP [cytoplasmic] + C00001 [cytoplasmic] => C05993_Acetyl adenylate [extracellular environment] + C00008_ADP [cytoplasmic] + C00009_Orthophosphate [cytoplasmic]
   Genes: Afer_2029_aferrooxidans

171. 1.0 H2O (cytop) + 1.0 Farnesoic acid (extr) + 1.0 ATP (cytop) => 1.0 Farnesoic acid (cytop) + 1.0 ADP (cytop) + 1.0 Orthophosphate (cytop)
   C16502_Farnesoic acid [extracellular environment] + C00002_ATP [cytoplasmic] + C00001 [cytoplasmic] => C00008_ADP [cytoplasmic] + C00009_Orthophosphate [cytoplasmic] + C16502_Farnesoic acid [cytoplasmic]
   Genes: Afer_2029_aferrooxidans

172. 1.0 H2O (cytop) + 1.0 Farnesoic acid (cytop) + 1.0 ATP (cytop) => 1.0 Farnesoic acid (extr) + 1.0 ADP (cytop) + 1.0 Orthophosphate (cytop)
   C00002_ATP [cytoplasmic] + C00001 [cytoplasmic] + C16502_Farnesoic acid [cytoplasmic] => C00008_ADP [cytoplasmic] + C00009_Orthophosphate [cytoplasmic] + C16502_Farnesoic acid [extracellular environment]
   Genes: Afer_2029_aferrooxidans

173. 1.0 H2O (cytop) + 1.0 Arachidonate (cytop) + 1.0 ATP (cytop) => 1.0 Arachidonate (extr) + 1.0 ADP (cytop) + 1.0 Orthophosphate (cytop)
   C00219_Arachidonate [cytoplasmic] + C00002_ATP [cytoplasmic] + C00001 [cytoplasmic] => C00219_Arachidonate [extracellular environment] + C00008_ADP [cytoplasmic] + C00009_Orthophosphate [cytoplasmic]
   Genes: Afer_2029_aferrooxidans

174. 1.0 H2O (cytop) + 1.0 Arachidonate (extr) + 1.0 ATP (cytop) => 1.0 Arachidonate (cytop) + 1.0 ADP (cytop) + 1.0 Orthophosphate (cytop)
   C00219_Arachidonate [extracellular environment] + C00002_ATP [cytoplasmic] + C00001 [cytoplasmic] => C00219_Arachidonate [cytoplasmic] + C00008_ADP [cytoplasmic] + C00009_Orthophosphate [cytoplasmic]
   Genes: Afer_2029_aferrooxidans

175. 1.0 H2O (cytop) + 1.0 ATP (cytop) + 1.0 (9Z)-Octadecenoic acid (extr) => 1.0 (9Z)-Octadecenoic acid (cytop) + 1.0 ADP (cytop) + 1.0 Orthophosphate (cytop)
   C00002_ATP [cytoplasmic] + C00001 [cytoplasmic] + C00712_(9Z)-Octadecenoic acid [extracellular environment] => C00712_(9Z)-Octadecenoic acid [cytoplasmic] + C00008_ADP [cytoplasmic] + C00009_Orthophosphate [cytoplasmic]
   Genes: Afer_2029_aferrooxidans

176. 1.0 H2O (cytop) + 1.0 ATP (cytop) + 1.0 (9Z)-Octadecenoic acid (cytop) => 1.0 ADP (cytop) + 1.0 Orthophosphate (cytop) + 1.0 (9Z)-Octadecenoic acid (extr)
   C00712_(9Z)-Octadecenoic acid [cytoplasmic] + C00002_ATP [cytoplasmic] + C00001 [cytoplasmic] => C00008_ADP [cytoplasmic] + C00009_Orthophosphate [cytoplasmic] + C00712_(9Z)-Octadecenoic acid [extracellular environment]
   Genes: Afer_2029_aferrooxidans

177. 1.0 H2O (cytop) + 1.0 (4Z,7Z,10Z,13Z,16Z,19Z)-Docosahexaenoic acid (extr) + 1.0 ATP (cytop) => 1.0 ADP (cytop) + 1.0 Orthophosphate (cytop) + 1.0 (4Z,7Z,10Z,13Z,16Z,19Z)-Docosahexaenoic acid (cytop)
   C06429_(4Z,7Z,10Z,13Z,16Z,19Z)-Docosahexaenoic acid [extracellular environment] + C00002_ATP [cytoplasmic] + C00001 [cytoplasmic] => C06429_(4Z,7Z,10Z,13Z,16Z,19Z)-Docosahexaenoic acid [cytoplasmic] + C00008_ADP [cytoplasmic] + C00009_Orthophosphate [cytoplasmic]
   Genes: Afer_2029_aferrooxidans

178. 1.0 H2O (cytop) + 1.0 ATP (cytop) + 1.0 (4Z,7Z,10Z,13Z,16Z,19Z)-Docosahexaenoic acid (cytop) => 1.0 (4Z,7Z,10Z,13Z,16Z,19Z)-Docosahexaenoic acid (extr) + 1.0 ADP (cytop) + 1.0 Orthophosphate (cytop)
   C06429_(4Z,7Z,10Z,13Z,16Z,19Z)-Docosahexaenoic acid [cytoplasmic] + C00002_ATP [cytoplasmic] + C00001 [cytoplasmic] => C00008_ADP [cytoplasmic] + C00009_Orthophosphate [cytoplasmic] + C06429_(4Z,7Z,10Z,13Z,16Z,19Z)-Docosahexaenoic acid [extracellular environment]
   Genes: Afer_2029_aferrooxidans

179. 1.0 H2O (cytop) + 1.0 15(S)-HPETE (cytop) + 1.0 ATP (cytop) => 1.0 ADP (cytop) + 1.0 15(S)-HPETE (extr) + 1.0 Orthophosphate (cytop)
   C00002_ATP [cytoplasmic] + C00001 [cytoplasmic] + C05966_15(S)-HPETE [cytoplasmic] => C00008_ADP [cytoplasmic] + C05966_15(S)-HPETE [extracellular environment] + C00009_Orthophosphate [cytoplasmic]
   Genes: Afer_2029_aferrooxidans

180. 1.0 H2O (cytop) + 1.0 ATP (cytop) + 1.0 15(S)-HPETE (extr) => 1.0 15(S)-HPETE (cytop) + 1.0 ADP (cytop) + 1.0 Orthophosphate (cytop)
   C05966_15(S)-HPETE [extracellular environment] + C00002_ATP [cytoplasmic] + C00001 [cytoplasmic] => C00008_ADP [cytoplasmic] + C00009_Orthophosphate [cytoplasmic] + C05966_15(S)-HPETE [cytoplasmic]
   Genes: Afer_2029_aferrooxidans

181. 1.0 H2O (cytop) + 1.0 ATP (cytop) + 1.0 Icosanoic acid (extr) => 1.0 ADP (cytop) + 1.0 Orthophosphate (cytop) + 1.0 Icosanoic acid (cytop)
   C06425_Icosanoic acid [extracellular environment] + C00002_ATP [cytoplasmic] + C00001 [cytoplasmic] => C00008_ADP [cytoplasmic] + C00009_Orthophosphate [cytoplasmic] + C06425_Icosanoic acid [cytoplasmic]
   Genes: Afer_2029_aferrooxidans

182. 1.0 H2O (cytop) + 1.0 ATP (cytop) + 1.0 Icosanoic acid (cytop) => 1.0 Icosanoic acid (extr) + 1.0 ADP (cytop) + 1.0 Orthophosphate (cytop)
   C00002_ATP [cytoplasmic] + C00001 [cytoplasmic] + C06425_Icosanoic acid [cytoplasmic] => C06425_Icosanoic acid [extracellular environment] + C00008_ADP [cytoplasmic] + C00009_Orthophosphate [cytoplasmic]
   Genes: Afer_2029_aferrooxidans

183. 1.0 H2O (cytop) + 1.0 ATP (cytop) + 1.0 Isoniazid (cytop) => 1.0 ADP (cytop) + 1.0 Orthophosphate (cytop) + 1.0 Isoniazid (extr)
   C07054_Isoniazid [cytoplasmic] + C00002_ATP [cytoplasmic] + C00001 [cytoplasmic] => C07054_Isoniazid [extracellular environment] + C00008_ADP [cytoplasmic] + C00009_Orthophosphate [cytoplasmic]
   Genes: Afer_2029_aferrooxidans

184. 1.0 H2O (cytop) + 1.0 ATP (cytop) + 1.0 Isoniazid (extr) => 1.0 Isoniazid (cytop) + 1.0 ADP (cytop) + 1.0 Orthophosphate (cytop)
   C07054_Isoniazid [extracellular environment] + C00002_ATP [cytoplasmic] + C00001 [cytoplasmic] => C00008_ADP [cytoplasmic] + C07054_Isoniazid [cytoplasmic] + C00009_Orthophosphate [cytoplasmic]
   Genes: Afer_2029_aferrooxidans

185. 1.0 H2O (cytop) + 1.0 Penicillin (cytop) + 1.0 ATP (cytop) => 1.0 Penicillin (extr) + 1.0 ADP (cytop) + 1.0 Orthophosphate (cytop)
   C00002_ATP [cytoplasmic] + C00001 [cytoplasmic] + C00395_Penicillin [cytoplasmic] => C00008_ADP [cytoplasmic] + C00009_Orthophosphate [cytoplasmic] + C00395_Penicillin [extracellular environment]
   Genes: Afer_2029_aferrooxidans

186. 1.0 H2O (cytop) + 1.0 ATP (cytop) + 1.0 Penicillin (extr) => 1.0 Penicillin (cytop) + 1.0 ADP (cytop) + 1.0 Orthophosphate (cytop)
   C00002_ATP [cytoplasmic] + C00001 [cytoplasmic] + C00395_Penicillin [extracellular environment] => C00008_ADP [cytoplasmic] + C00009_Orthophosphate [cytoplasmic] + C00395_Penicillin [cytoplasmic]
   Genes: Afer_2029_aferrooxidans

187. 1.0 H2O (cytop) + 1.0 Linoleate (cytop) + 1.0 ATP (cytop) => 1.0 Linoleate (extr) + 1.0 ADP (cytop) + 1.0 Orthophosphate (cytop)
   C01595_Linoleate [cytoplasmic] + C00002_ATP [cytoplasmic] + C00001 [cytoplasmic] => C01595_Linoleate [extracellular environment] + C00008_ADP [cytoplasmic] + C00009_Orthophosphate [cytoplasmic]
   Genes: Afer_2029_aferrooxidans

188. 1.0 H2O (cytop) + 1.0 Linoleate (extr) + 1.0 ATP (cytop) => 1.0 Linoleate (cytop) + 1.0 ADP (cytop) + 1.0 Orthophosphate (cytop)
   C01595_Linoleate [extracellular environment] + C00002_ATP [cytoplasmic] + C00001 [cytoplasmic] => C01595_Linoleate [cytoplasmic] + C00008_ADP [cytoplasmic] + C00009_Orthophosphate [cytoplasmic]
   Genes: Afer_2029_aferrooxidans

Subsystem: Transport